Steroid Metabolism in an organism or community that the file does not name
Subsystem of 0349f526-7816-4a7d-9967-1f75dd9ff00a (blhansen/GEM_method_review), a genome-scale metabolic model of an organism or community that the file does not name. It holds 4 reactions and 12 genes.
The model file names no subsystems; reactions are grouped by the subsystem or pathway that their identifiers have in BiGG, VMH, KEGG or MetaCyc, so a group may be only a fragment of its pathway.

- estrone 3-sulfate(1-) + H2O → Estrone cytosol + H+ + sulfate in the cytoplasm. Steryl-sulfatase (EC 3.1.6.2), encoded by HGNC:11425.
- Estrone cytosol + H+ + NADPH(4-) ⇌ 17beta-estradiol + NADP(3-) in the cytoplasm. testicular 17-beta-hydroxysteroid dehydrogenase (EC 1.1.1.51, 1.1.1.62), encoded by HGNC:3554 or HGNC:5210.
- Estrone cytosol + UDP-alpha-D-glucuronate(3-) → Estrone glucuronide + UDP(3-) in the endoplasmic reticulum. UDP-glucuronosyltransferase 1-10 precursor, microsomal (EC 2.4.1.17), encoded by HGNC:12531 or HGNC:12540.
- bilirubin(2-) + 2 UDP-alpha-D-glucuronate(3-) → bis(beta-glucosyluronate)bilirubin + 2 UDP(3-) in the endoplasmic reticulum. UDP-glucuronosyltransferase 1-10 precursor, microsomal (EC 2.4.1.95), encoded by HGNC:12530 or HGNC:12531 or HGNC:12535 or HGNC:12536 or HGNC:12537 or HGNC:12538 or HGNC:12539 or HGNC:12540 or HGNC:12541.

Genes: HGNC:3554, HGNC:5210, HGNC:11425, HGNC:12531, HGNC:12540, HGNC:12530, HGNC:12535, HGNC:12536, HGNC:12537, HGNC:12538, HGNC:12539, HGNC:12541